Corynebacterium_glutamicum_ATCC_13032_SEED_model (yw595/SEED): Inositol catabolism
Organism: Corynebacterium glutamicum ATCC 13032
10 reactions and 13 genes.

1. myo-Inositol 4-phosphate phosphahydrolase, EC 3.1.3.25
   H2O + Inositol 4-phosphate -> Phosphate + H+ + L-Inositol  (cytosol)
   Genes: peg.2634

2. myo-Inositol:NAD+ 2-oxidoreductase, EC 1.1.1.18
   NAD + L-Inositol <-> NADH + H+ + 2-Inosose  (cytosol)
   Genes: (peg.199) or (peg.202) or (peg.206) or (peg.2957)

3. 2,4,6/3,5-Pentahydroxycyclohexanone hydro-lyase, EC 4.2.1.44
   2-Inosose -> H2O + DKDI  (cytosol)
   Genes: peg.198

4. rxn12147, EC 3.7.1.-, 3.7.1.22
   H2O + DKDI -> H+ + 5-Deoxy glucuronic acid  (cytosol)
   Genes: peg.197

5. rxn12146, EC 5.3.1.-
   5-Deoxy glucuronic acid <-> DKH  (cytosol)
   Genes: peg.216

6. ATP:5-dehydro-2-deoxy-D-gluconate 6-phosphotransferase, EC 2.7.1.92
   ATP + DKH <-> ADP + DKHP  (cytosol)
   Genes: peg.194 and peg.216

7. 5-Dehydro-2-deoxy-D-glyconate-6-phosphate, EC 4.1.2.29
   DKHP <-> Glycerone-phosphate + 3-Oxopropanoate  (cytosol)
   Genes: peg.195

8. D-Glyceraldehyde-3-phosphate ketol-isomerase, EC 5.3.1.1
   Glyceraldehyde3-phosphate <-> Glycerone-phosphate  (cytosol)
   Genes: (peg.200) or (peg.2022)

9. 3-Oxopropanoate:NAD+ oxidoreductase (decarboxylating,, EC 1.2.1.18
   NAD + CoA + 3-Oxopropanoate <-> NADH + CO2 + Acetyl-CoA  (cytosol)
   Genes: peg.196

10. 1D-myo-Inositol 3-phosphate phosphahydrolase, EC 3.1.3.25
   H2O + Inositol 3-phosphate -> Phosphate + H+ + L-Inositol  (cytosol)
   Genes: peg.2634

Genes: peg.2634, peg.199, peg.202, peg.206, peg.2957, peg.196, peg.194, peg.216, peg.197, peg.195, peg.200, peg.2022, peg.198